One subsystem of AGORA2 Acinetobacter calcoaceticus ANC 3680, a genome-scale metabolic model of Acinetobacter calcoaceticus ANC 3680, version 2.01: 12 reactions and 16 genes.

- 2,5-Dioxopentanoate + H2O + NADP+ ⇌ 2-Oxoglutarate + 2 H+ + NADPH in the cytosol. 2,5-dioxopentanoate:NADP+ 5-oxidoreductase (EC 1.2.1.3, 1.2.1.26), encoded by F937_RS11710 or F937_RS16485 or F937_RS11565.
- D-ribulose 5-phosphate(2-) ⇌ D-Arabinose 5-phosphate in the cytosol. arabinose-5-phosphate isomerase (EC 5.3.1.13), encoded by F937_RS15780.
- L-arabinose ⇌ L-Ribulose in the cytosol. L-arabinose isomerase (EC 5.3.1.4), encoded by F937_RS17240.
- D-ribose ⇌ D-ribulose in the cytosol. D ribose aldose ketose isomerase, encoded by F937_RS00330.
- gamma-D-Galactonolactone + H2O ⇌ D-Galactonate + H+ in the cytosol. D-Galactono-1,4-lactone hydroxyacylhydrolase, encoded by pth.
- D-glucuronate ⇌ D-Fructuronate in the cytosol. glucuronate isomerase (D-glucuronate) (EC 5.3.1.12), encoded by hisA.
- D-Galacturonate ⇌ D-Tagaturonate in the cytosol. glucuronate isomerase (D-galacturonate) (EC 5.3.1.12), encoded by hisA.
- L-Ribulose 5-phosphate ⇌ L-Xylulose 5-phosphate in the cytosol. L-ribulose-5-phosphate 3-epimerase (EC 5.1.3.22, 5.-.-.-), encoded by 1217653.3.3755_38.peg.
- Uridine 5-diphospho-beta-(4-deoxy-4-formamido-L-arabinose) + Undecaprenyl phosphate ⇌ Undecaprenyl phosphate alpha-L-Ara4FN + UDP in the cytosol. UDP-4-deoxy-4-formamido-L-arabinose:undecaprenyl-phosphate 4-deoxy-4-formamido-L-arabinosyltransferase, encoded by F937_RS12210.
- H2O + 2 NAD+ + UDPglucose ⇌ 3 H+ + 2 NADH + UDP-D-glucuronate in the cytosol. UDPglucoseNAD+ oxidoreductase (EC 1.1.1.22), encoded by F937_RS04095 or F937_RS04180.
- aldehydo-D-xylose ⇌ D-xylulose in the cytosol. xylose isomerase (EC 5.3.1.5), encoded by WP_005037624.1 or F937_RS04090 or F937_RS08785.
- D-Xylonate → 2-Dehydro-3-deoxy-D-xylonate + H2O in the cytosol. D-Xylonate hydro-lyase (EC 4.2.1.82), encoded by F937_RS11715 or F937_RS11715.

Subsystem: Pentose and glucuronate interconversions